iIS312_Trypomastigote_20260219_7027 (ranaabarghout/kinGEMs): Oxidative Phosphorylation
Organism: an organism or community that the file does not name
10 reactions and 24 genes.
The model file names no subsystems; reactions are grouped by the subsystem or pathway that their identifiers have in BiGG, VMH, KEGG or MetaCyc, so a group may be only a fragment of its pathway.

- H2O + Diphosphate -> H+ + 2 Phosphate in the mitochondria. Inorganic diphosphatase (EC 3.6.1.1), encoded by TCDM_13977.
- O2 + 2 Ubiquinol 6 C39H60O4 -> 2 H2O + 2 Ubiquinone 6 C39H58O4 in the mitochondria. Alternativeoxidase, encoded by TCDM_02901.
- ADP C10H12N5O10P2 [mitochondria] + 3 H+ [cytosol] + Phosphate [mitochondria] -> ATP C10H12N5O13P3 [mitochondria] + H2O [mitochondria] + 2 H+ [mitochondria]. ATP synthase  mitochondrial (EC 3.6.3.14), encoded by (TCDM_02498 or TCDM_04173 or TCDM_08665) and TCDM_03646 and TCDM_04251 and (TCDM_06394 or TCDM_06395 or TCDM_08090) and TCDM_07023 and TCDM_11273 and TCDM_14522. Closed in the default model.
- FADH2 + Ubiquinone 6 C39H58O4 -> FAD + Ubiquinol 6 C39H60O4 in the mitochondria. Succinate dehydrogenase  ubiquinone 6   mitochondrial (EC 1.3.5.1), encoded by TCDM_06962.
- 5 H+ [mitochondria] + NADH [mitochondria] + Ubiquinone 6 C39H58O4 [mitochondria] -> 4 H+ [cytosol] + NAD+ [mitochondria] + Ubiquinol 6 C39H60O4 [mitochondria]. NADHdehydrogenase,mitochondrial, encoded by TCDM_07055.
- H+ + NADH + Ubiquinone 6 C39H58O4 -> NAD+ + Ubiquinol 6 C39H60O4 in the mitochondria. NADH dehydrogenase  mitochondrial (EC 1.6.99.3), encoded by TCDM_02932. Closed in the default model.
- H+ [cytosol] + NADH [cytosol] + Ubiquinone 6 C39H58O4 [mitochondria] -> NAD+ [cytosol] + Ubiquinol 6 C39H60O4 [mitochondria]. NADH dehydrogenase  cytosolicmitochondrial (EC 1.6.99.3), encoded by TCDM_02932. Closed in the default model.
- ATP C10H12N5O13P3 [cytosol] + Calcium [extracellular space] + H2O [cytosol] -> ADP C10H12N5O10P2 [cytosol] + Calcium [cytosol] + H+ [cytosol] + Phosphate [cytosol]. Calcium transport via ABC system (EC 3.6.3.8), encoded by TCDM_01713 or TCDM_04904 or TCDM_06126.
- 4 Ferrocytochrome c C42H53FeN8O6S2 [mitochondria] + 10 H+ [mitochondria] + O2 [mitochondria] -> 4 Ferricytochrome c C42H52FeN8O6S2 [mitochondria] + 2 H2O [mitochondria] + 6 H+ [cytosol]. Cytochromecoxidase,mitochondrial, encoded by (TCDM_00967 or TCDM_05651) and TCDM_05015.
- 2 Ferricytochrome c C42H52FeN8O6S2 [mitochondria] + 1.5 H+ [mitochondria] + Ubiquinol 6 C39H60O4 [mitochondria] -> 2 Ferrocytochrome c C42H53FeN8O6S2 [mitochondria] + 3.5 H+ [cytosol] + Ubiquinone 6 C39H58O4 [mitochondria]. Ubiquinol-6cytochromecreductase, encoded by TCDM_03402 and TCDM_07981.

Genes: TCDM_13977, TCDM_02901, TCDM_00967, TCDM_05651, TCDM_05015, TCDM_02498, TCDM_04173, TCDM_08665, TCDM_03646, TCDM_04251, TCDM_06394, TCDM_06395, TCDM_08090, TCDM_07023, TCDM_11273, TCDM_14522, TCDM_06962, TCDM_07055, TCDM_02932, TCDM_03402, TCDM_07981, TCDM_01713, TCDM_04904, TCDM_06126